genome-scale metabolic model for Pseudomonas aeruginosa PAO1 (medeirosfilho1/Integration-paeruginosa): Glycolysis
Organism: Pseudomonas aeruginosa PAO1
22 reactions and 32 genes.

- H2O + CO2 <-> H+ + H2CO3 in the cytosol. Carbonic acid hydro-lyase (EC 4.2.1.1), encoded by (PA0102) or (cynT [PA2053]) or (PA4676). PROTEIN_ASSOCIATION: PA0102 or PA2053 or PA4676
PROTEIN_CLASS: 4.2.1.1
SOURCE: iMO1056|Opt208964
DGR: 0.84
DGR_ERROR: 0.87
KEGG: R00132
METACYC: CARBODEHYDRAT-RXN.c|RXN0-5224.c
BIGG: H2CO3D|HCO3E
IMO1056: HCO3E
KEGG_PATHWAY: Nitrogen metabolism
METACYC_PATHWAY: Biosynthesis|C1-COMPOUNDS|CARBO-BIOSYNTHESIS|CO2-Fixation|CYANCAT-PWY|Carbohydrates-Biosynthesis|Degradation|Detoxification|Gluconeogenesis|NITROGEN-DEG|Noncarbon-Nutrients|PWY-6142|PWY-6146|PWYQT-4429
MODELSEED_PATHWAY: Scenario:Cyanate hydrolysis/Cyanate to Ammonia
REFERENCES: null
- ATP + Oxaloacetate + H+ -> ADP + CO2 + Phosphoenolpyruvate in the cytosol. ATP:oxaloacetate carboxy-lyase (transphosphorylating) (EC 4.1.1.49), encoded by pckA [PA5192]. PROTEIN_ASSOCIATION: PckA
PROTEIN_CLASS: 4.1.1.49
SOURCE: iMO1056|Opt208964
DGR: -9.82
DGR_ERROR: 0.83
KEGG: R00341
METACYC: PEPCARBOXYKIN-RXN.c
BIGG: PCK1|PPCK|PPCKr
IMO1056: PPCK
KEGG_PATHWAY: Glycolysis / Gluconeogenesis|Citrate cycle (TCA cycle)|Pyruvate metabolism|Carbon fixation in photosynthetic organisms
METACYC_PATHWAY: Biosynthesis|CARBO-BIOSYNTHESIS|Carbohydrates-Biosynthesis|Energy-Metabolism|GLUCONEO-PWY|Gluconeogenesis|PWY-561
MODELSEED_PATHWAY: Scenario:Pyruvate metabolism I/ anaplerotic reactions, PEP/Phosphoenolpyruvate to Oxaloacetate;Scenario:Pyruvate metabolism I/ anaplerot
- ADP + Phosphoenolpyruvate -> ATP + Pyruvate in the cytosol. Pyruvate kinase (EC 2.7.1.40), encoded by (pykF [PA1498]) or (pykA [PA4329]). PROTEIN_ASSOCIATION: PykF or PykA
PROTEIN_CLASS: 2.7.1.40
SOURCE: iMO1056|Opt208964
DGR: -4.92
DGR_ERROR: 0.65
KEGG: R00200
METACYC: PEPDEPHOS-RXN.c
BIGG: CDC19|PYK|PYK2
IMO1056: PYK
KEGG_PATHWAY: Glycolysis / Gluconeogenesis|Purine metabolism|Pyruvate metabolism|Carbon fixation in photosynthetic organisms
METACYC_PATHWAY: ANAEROBIC-RESPIRATION|ANAEROFRUCAT-PWY|ANAGLYCOLYSIS-PWY|ANARESP1-PWY|Biosynthesis|CARBO-BIOSYNTHESIS|CARBOXYLATES-DEG|Carbohydrates-Biosynthesis|Carbohydrates-Degradation|Degradation|Energy-Metabolism|FERMENTATION-PWY|Fermentation|GLYCOLYSIS|GLYCOLYSIS-E-D|GLYCOLYSIS-TCA-GL
- H2O + Phosphoenolpyruvate <-> 2-Phospho-D-glycerate in the cytosol. 2-Phospho-D-glycerate hydro-lyase (EC 4.2.1.11), encoded by (masA [PA1685]) or (eno [PA3635]). PROTEIN_ASSOCIATION: MasA or Eno
PROTEIN_CLASS: 4.2.1.11
SOURCE: iMO1056|Opt208964
DGR: -0.87
DGR_ERROR: 0.78
KEGG: R00658
METACYC: 2PGADEHYDRAT-RXN.c
BIGG: ENO|ENO1|ENO2|ERR1_1|ERR1_2|ERR2
IMO1056: ENO
KEGG_PATHWAY: Glycolysis / Gluconeogenesis|Methane metabolism
METACYC_PATHWAY: ANAEROBIC-RESPIRATION|ANAEROFRUCAT-PWY|ANAGLYCOLYSIS-PWY|ANARESP1-PWY|Biosynthesis|C1-COMPOUNDS|CARBO-BIOSYNTHESIS|CARBOXYLATES-DEG|Carbohydrates-Biosynthesis|Carbohydrates-Degradation|Degradation|Energy-Metabolism|Fermentation|Formaldehyde-Assimilation|GLUCONEO-PWY|GLYCOLYSIS|GLYCOLYSIS-E-D|GLYCOLYSIS-TCA-GLYOX-BYPA
- 3-Phosphoglycerate <-> 2-Phospho-D-glycerate in the cytosol. 2-Phospho-D-glycerate 2,3-phosphomutase (EC 5.4.2.1, 5.4.2.11, 5.4.2.12), encoded by pgm [PA5131]. PROTEIN_ASSOCIATION: Pgm
PROTEIN_CLASS: 5.4.2.12
SOURCE: iMO1056|Opt208964
DGR: 0
DGR_ERROR: 2
KEGG: R01518
METACYC: 3PGAREARR-RXN.c
BIGG: GPM1_2|GPM2|GPM3|PGM
IMO1056: PGM
KEGG_PATHWAY: Glycolysis / Gluconeogenesis|Glycine, serine and threonine metabolism|Methane metabolism
METACYC_PATHWAY: ANAEROFRUCAT-PWY|ANAGLYCOLYSIS-PWY|Biosynthesis|C1-COMPOUNDS|CARBO-BIOSYNTHESIS|CARBOXYLATES-DEG|Carbohydrates-Biosynthesis|Carbohydrates-Degradation|Degradation|Energy-Metabolism|Fermentation|Formaldehyde-Assimilation|GLUCONEO-PWY|GLYCOLYSIS|GLYCOLYSIS-E-D|GLYCOLYSIS-TCA-GLYOX-BYPASS|GLYCOLYSIS-VARIANTS|G
- H2O + D-fructose-1,6-bisphosphate -> Phosphate + H+ + D-fructose-6-phosphate in the cytosol. D-Fructose-1,6-bisphosphate 1-phosphohydrolase (EC 3.1.3.11), encoded by fbp [PA5110]. PROTEIN_ASSOCIATION: Fbp
PROTEIN_CLASS: 3.1.3.11
SOURCE: iMO1056|Opt208964
DGR: 7.21
DGR_ERROR: 0.74
KEGG: R00762|R04780
METACYC: null
BIGG: FBP|FBP1
IMO1056: FBP
KEGG_PATHWAY: Methane metabolism|Carbon fixation in photosynthetic organisms
METACYC_PATHWAY: null
MODELSEED_PATHWAY: Scenario:Glycolysis and Gluconeogenesis/Phosphoenolpyruvate to Glucose6P;Scenario:Glycolysis and Gluconeogenesis/Glucose6P to Pyruvate;Scenario:Glycolysis and Gluconeogenesis/Glucose to Phosphoenolpyruvate;Scenario:Glycolysis and Gluconeogenesis/Glucose to Glycerate3P;Scenario:Glycolysis and Gluconeogenesis/Glyceralde
- D-fructose-6-phosphate <-> D-glucose-6-phosphate in the cytosol. D-Glucose-6-phosphate ketol-isomerase (EC 5.3.1.9), encoded by pgi [PA4732]. PROTEIN_ASSOCIATION: Pgi
PROTEIN_CLASS: 5.3.1.9
SOURCE: iMO1056|Opt208964
DGR: -0.89
DGR_ERROR: 0.61
KEGG: R00771|R02740
METACYC: null
BIGG: PGI|PGI1_1
IMO1056: PGI
KEGG_PATHWAY: null
METACYC_PATHWAY: null
MODELSEED_PATHWAY: Scenario:Glycolysis and Gluconeogenesis/Phosphoenolpyruvate to Glucose6P;Scenario:Glycolysis and Gluconeogenesis/Glucose6P to Pyruvate;Scenario:Glycolysis and Gluconeogenesis/Glucose to Phosphoenolpyruvate;Scenario:Glycolysis and Gluconeogenesis/Glucose to Glycerate3P;Scenario:Glycolysis and Gluconeogenesis/Glyceraldehyde3P to Pyruvate;Scenario:Glycolysis and Gluconeogenes
- D-glucose-6-phosphate <-> Glucose-1-phosphate in the cytosol. alpha-D-Glucose 1-phosphate 1,6-phosphomutase (EC 5.4.2.2, 5.4.2.5), encoded by algC [PA5322]. PROTEIN_ASSOCIATION: AlgC
PROTEIN_CLASS: 5.4.2.8
SOURCE: iMO1056|Opt208964
DGR: 0
DGR_ERROR: 2
KEGG: R00959|R08639
METACYC: 5.4.2.5-RXN.c|PHOSPHOGLUCMUT-RXN.c
BIGG: null
IMO1056: PGMT
KEGG_PATHWAY: Glycolysis / Gluconeogenesis|Galactose metabolism|Starch and sucrose metabolism|Amino sugar and nucleotide sugar metabolism
METACYC_PATHWAY: Antibiotic-Biosynthesis|Biosynthesis|CARBO-BIOSYNTHESIS|Carbohydrates-Biosynthesis|Carbohydrates-Degradation|Degradation|GLUCOSE1PMETAB-PWY|GLYCOCAT-PWY|GLYCOGEN-BIOSYN|Glycogen-Degradation|POLYSACCHARIDES-DEG|PWY-2723|PWY-3801|PWY-5384|PWY-5661|PWY-5767|PWY-59
- D-fructose-1,6-bisphosphate -> Glycerone-phosphate + Glyceraldehyde3-phosphate in the cytosol. D-Fructose-1,6-bisphosphate D-glyceraldehyde-3-phosphate-lyase (EC 4.1.2.13), encoded by fda [PA0555]. PROTEIN_ASSOCIATION: Fda
PROTEIN_CLASS: 4.1.2.13
SOURCE: Opt208964
DGR: 4.31
DGR_ERROR: 1.23
KEGG: R01068|R01070
METACYC: null
BIGG: FBA
IMO1056: FBA
KEGG_PATHWAY: Methane metabolism|Carbon fixation in photosynthetic organisms
METACYC_PATHWAY: null
MODELSEED_PATHWAY: Scenario:Glycolysis and Gluconeogenesis/Phosphoenolpyruvate to Glucose6P;Scenario:Glycolysis and Gluconeogenesis/Glucose6P to Pyruvate;Scenario:Glycolysis and Gluconeogenesis/Glucose to Phosphoenolpyruvate;Scenario:Glycolysis and Gluconeogenesis/Glucose to Glycerate3P;Scenario:Glycolysis and Gluconeogenesis/Glyceraldehyde3P to Pyr
- Glycerone-phosphate <-> Glyceraldehyde3-phosphate in the cytosol. D-Glyceraldehyde-3-phosphate ketol-isomerase (EC 5.3.1.1), encoded by tpiA [PA4748]. PROTEIN_ASSOCIATION: TpiA
PROTEIN_CLASS: 5.3.1.1
SOURCE: Opt208964
DGR: -1.46
DGR_ERROR: 0.3
KEGG: R01015
METACYC: TRIOSEPISOMERIZATION-RXN.c
BIGG: TPI
IMO1056: TPI
KEGG_PATHWAY: Glycolysis / Gluconeogenesis|Fructose and mannose metabolism|Inositol phosphate metabolism|Carbon fixation in photosynthetic organisms
METACYC_PATHWAY: ANAEROFRUCAT-PWY|ANAGLYCOLYSIS-PWY|Autotrophic-CO2-Fixation|Biosynthesis|C1-COMPOUNDS|CALVIN-PWY|CARBO-BIOSYNTHESIS|CARBOXYLATES-DEG|CO2-Fixation|Carbohydrates-Biosynthesis|Carbohydrates-Degradation|Degradation|Energy-Metabolism|Fermentation|Formaldehyde-Assimilation|G
- NADP + Phosphate + Glyceraldehyde3-phosphate -> NADPH + 1,3-Bisphospho-D-glycerate in the cytosol. D-Glyceraldehyde-3-phosphate:NADP+ oxidoreductase(phosphorylating) (EC 1.2.1.13, 1.2.1.59), encoded by (PA2323) or (gapA [PA3195]). PROTEIN_ASSOCIATION: GapA or PA2323
PROTEIN_CLASS: 1.2.1.13|1.2.1.59
SOURCE: Opt208964
DGR: -9.89
DGR_ERROR: 1.2
KEGG: R01063
METACYC: 1.2.1.13-RXN.c|GAPDHSYNEC-RXN.c.metaexp.NADP_NADPH
BIGG: GAPD(nadp)|GAPD_NADP
IMO1056: null
KEGG_PATHWAY: Glycolysis / Gluconeogenesis|Carbon fixation in photosynthetic organisms
METACYC_PATHWAY: Autotrophic-CO2-Fixation|Biosynthesis|C1-COMPOUNDS|CALVIN-PWY|CARBO-BIOSYNTHESIS|CO2-Fixation|Carbohydrates-Biosynthesis|Degradation|Energy-Metabolism|PHOTOALL-PWY|PWY-6886|Photosynthesis
MODELSEED_PATHWAY: Scenario:Glycolysis and Gluconeogenesis/Phosphoenolpyruvate to
- ATP + H+ + 3-Phosphoglycerate <-> ADP + 1,3-Bisphospho-D-glycerate in the cytosol. ATP:3-phospho-D-glycerate 1-phosphotransferase (EC 2.7.2.3), encoded by pgk [PA0552]. PROTEIN_ASSOCIATION: Pgk
PROTEIN_CLASS: 2.7.2.3
SOURCE: iMO1056|Opt208964
DGR: -6.9
DGR_ERROR: 0.29
KEGG: R01512
METACYC: PHOSGLYPHOS-RXN.c
BIGG: PGK|PGK1
IMO1056: PGK
KEGG_PATHWAY: Glycolysis / Gluconeogenesis|Carbon fixation in photosynthetic organisms
METACYC_PATHWAY: ANAEROFRUCAT-PWY|ANAGLYCOLYSIS-PWY|Autotrophic-CO2-Fixation|Biosynthesis|C1-COMPOUNDS|CALVIN-PWY|CARBO-BIOSYNTHESIS|CARBOXYLATES-DEG|CO2-Fixation|Carbohydrates-Biosynthesis|Carbohydrates-Degradation|Degradation|Energy-Metabolism|Fermentation|Formaldehyde-Assimilation|GLUCONEO-PWY|GLYCOLYSIS|GLYCOLYSIS-E-D|GLYCOLYSIS-TCA-GLYOX-
- NAD + Phosphate + Glyceraldehyde3-phosphate <-> NADH + 1,3-Bisphospho-D-glycerate in the cytosol. D-Glyceraldehyde-3-phosphate:NAD+ oxidoreductase(phosphorylating) (EC 1.2.1.12, 1.2.1.59), encoded by (PA2323) or (PA3001) or (gapA [PA3195]). PROTEIN_ASSOCIATION: PA3001 or GapA or PA2323
PROTEIN_CLASS: 1.2.1.12
SOURCE: Opt208964
DGR: -9.89
DGR_ERROR: 1.2
KEGG: R01061
METACYC: GAPDHSYNEC-RXN.c.metaexp.NAD_NADH|GAPOXNPHOSPHN-RXN.c
BIGG: GAPD|GAPD_NAD
IMO1056: GAPD
KEGG_PATHWAY: Glycolysis / Gluconeogenesis|Carbon fixation in photosynthetic organisms
METACYC_PATHWAY: ANAEROFRUCAT-PWY|ANAGLYCOLYSIS-PWY|Biosynthesis|C1-COMPOUNDS|CARBO-BIOSYNTHESIS|CARBOXYLATES-DEG|Carbohydrates-Biosynthesis|Carbohydrates-Degradation|Degradation|Energy-Metabolism|Fermentation|Formaldehyde-Assimilation|GLUCONEO-PWY|GLYCOLYSIS|GLYCOLYSIS-E-D|GLYCOLYSIS-TCA
- H2O + NADP + Glyceraldehyde3-phosphate -> NADPH + 2 H+ + 3-Phosphoglycerate in the cytosol. Glyceraldehyde-3-phosphate dehydrogenase (nadp+), encoded by PA2323. PROTEIN_ASSOCIATION: PA2323
PROTEIN_CLASS: 1.2.1.9
SOURCE: iMO1056
DGR: null
DGR_ERROR: null
KEGG: null
METACYC: null
BIGG: null
IMO1056: null
KEGG_PATHWAY: null
METACYC_PATHWAY: null
MODELSEED_PATHWAY: null
REFERENCES: null
- Glycerone-phosphate + D-Erythrose4-phosphate <-> Sedoheptulose 1,7-bisphosphate in the cytosol. Sedoheptulose 1,7-bisphosphate D-glyceraldehyde-3-phosphate-lyase (EC 4.1.2.-, 4.1.2.13), encoded by fda [PA0555]. PROTEIN_ASSOCIATION: Fda
PROTEIN_CLASS: 4.1.2.13
SOURCE: Opt208964
DGR: 2.56
DGR_ERROR: 0.38
KEGG: R01829
METACYC: SEDOBISALDOL-RXN.c
BIGG: FBA3
IMO1056: null
KEGG_PATHWAY: Carbon fixation in photosynthetic organisms
METACYC_PATHWAY: Autotrophic-CO2-Fixation|Biosynthesis|C1-COMPOUNDS|CALVIN-PWY|CARBO-BIOSYNTHESIS|CO2-Fixation|Carbohydrates-Biosynthesis|Degradation|Energy-Metabolism|PHOTOALL-PWY|PWY-6886|PWY0-1517|Photosynthesis
MODELSEED_PATHWAY: Scenario:Calvin-Benson cycle/Glyceraldehyde3P to Ribulose15BP;Scenario:Calvin-Benson cycle/Ribulose15BP to Glyceraldehyde3P
REFERENCES: null
- Glycerone-phosphate + D-Glyceraldehyde <-> D-fructose-1-phosphate in the cytosol. D-Fructose 1-phosphate D-glyceraldehyde-3-phosphate-lyase (EC 4.1.2.13), encoded by fda [PA0555]. PROTEIN_ASSOCIATION: Fda
PROTEIN_CLASS: 4.1.2.13
SOURCE: Opt208964
DGR: 4.31
DGR_ERROR: 1.23
KEGG: R02568
METACYC: RXN-8631.c
BIGG: FBA2
IMO1056: null
KEGG_PATHWAY: Fructose and mannose metabolism
METACYC_PATHWAY: Carbohydrates-Degradation|Degradation|PWY66-373|SUCROSE-DEG|Sugars-And-Polysaccharides
MODELSEED_PATHWAY: null
REFERENCES: null
- H2O + NADP + 4-Aminobutanal -> NADPH + 2 H+ + GABA in the cytosol. 4-Aminobutyraldehyde:NADP+ oxidoreductase (cytoplasm) (EC 1.2.1.3), encoded by (PA0219) or (PA0366) or (PA0747) or (PA1027) or (PA1601) or (PA2125) or (PA2217) or (PA2378) or (PA3504) or (PA4073) or (PA4189) or (PA4899) or (PA5312). PROTEIN_ASSOCIATION: PA0219 or PA0366 or PA0747 or PA1027 or PA1601 or PA2125 or PA2217 or PA2378 or PA3504 or PA4073 or PA4189 or PA4899 or PA5312
PROTEIN_CLASS: 1.2.1.3
SOURCE: Opt208964
DGR: -9.8
DGR_ERROR: 1.18
KEGG: R01986
METACYC: null
BIGG: null
IMO1056: null
KEGG_PATHWAY: Arginine and proline metabolism
METACYC_PATHWAY: null
MODELSEED_PATHWAY: null
REFERENCES: null
- H2O + NAD + 4-Aminobutanal -> NADH + 2 H+ + GABA in the cytosol. 4-Aminobutanal:NAD+ 1-oxidoreductase (cytoplasm) (EC 1.2.1.-, 1.2.1.19, 1.2.1.3), encoded by (PA0219) or (PA0366) or (PA0747) or (PA1027) or (PA1601) or (PA2125) or (PA2217) or (PA2378) or (PA3504) or (PA4073) or (PA4189) or (PA4899) or (PA5312). PROTEIN_ASSOCIATION: PA0219 or PA0366 or PA0747 or PA1027 or PA1601 or PA2125 or PA2217 or PA2378 or PA3504 or PA4073 or PA4189 or PA4899 or PA5312
PROTEIN_CLASS: 1.2.1.3
SOURCE: iMO1056|Opt208964
DGR: -9.8
DGR_ERROR: 1.18
KEGG: R02549
METACYC: AMINOBUTDEHYDROG-RXN.c
BIGG: ABUTD
IMO1056: ABUTD
KEGG_PATHWAY: Arginine and proline metabolism|beta-Alanine metabolism
METACYC_PATHWAY: AMINE-DEG|ARGDEG-PWY|ARGININE-DEG|Amino-Acid-Degradation|Degradation|ORNARGDEG-PWY|ORNDEG-PWY|PUTDEG-PWY|PWY-2|PWY-3|Putrescine-Degradation
MODELSEED_PATHWAY: Scenario:Gamma-aminobutyrate (GABA) shunt/Aminobutanal to S
- 2 H2O + NAD + Glucurone <-> NADH + 3 H+ + D-Glucarate in the cytosol. D-Glucuronolactone:NAD+ oxidoreductase (cytoplasm) (EC 1.2.1.3), encoded by (PA0219) or (PA0366) or (PA0747) or (PA1027) or (PA1601) or (PA2125) or (PA2217) or (PA2378) or (PA3504) or (PA4073) or (PA4189) or (PA4899) or (PA5312). PROTEIN_ASSOCIATION: PA0219 or PA0366 or PA0747 or PA1027 or PA1601 or PA2125 or PA2217 or PA2378 or PA3504 or PA4073 or PA4189 or PA4899 or PA5312
PROTEIN_CLASS: 1.2.1.3
SOURCE: Opt208964
DGR: -15.53
DGR_ERROR: 1.85
KEGG: R02957
METACYC: null
BIGG: ALDD32
IMO1056: null
KEGG_PATHWAY: Ascorbate and aldarate metabolism
METACYC_PATHWAY: null
MODELSEED_PATHWAY: Scenario:The Tartronate Semialdehyde Hub/Tartrate to Oxaloacetate
REFERENCES: null
- H2O + NAD + Imidazole acetaldehyde <-> NADH + 2 H+ + 4-Imidazoleacetate in the cytosol. Imidazole acetaldehyde:NAD+ oxidoreductase (cytoplasm) (EC 1.2.1.3), encoded by (PA0219) or (PA0366) or (PA0747) or (PA1027) or (PA1601) or (PA2125) or (PA2217) or (PA2378) or (PA3504) or (PA4073) or (PA4189) or (PA4899) or (PA5312). PROTEIN_ASSOCIATION: PA0219 or PA0366 or PA0747 or PA1027 or PA1601 or PA2125 or PA2217 or PA2378 or PA3504 or PA4073 or PA4189 or PA4899 or PA5312
PROTEIN_CLASS: 1.2.1.3
SOURCE: Opt208964
DGR: -9.8
DGR_ERROR: 1.18
KEGG: R04065
METACYC: RXN-10089.c
BIGG: ALDD20x
IMO1056: null
KEGG_PATHWAY: Histidine metabolism
METACYC_PATHWAY: AMINE-DEG|Degradation|PWY-6181
MODELSEED_PATHWAY: null
REFERENCES: null
- H2O + NAD + Glyoxalate <-> NADH + 2 H+ + Oxalate in the cytosol. Glyoxylate:NAD+ oxidoreductase (cytoplasm), encoded by (PA0219) or (PA0366) or (PA0747) or (PA1027) or (PA1601) or (PA2125) or (PA2217) or (PA2378) or (PA3504) or (PA4073) or (PA4189) or (PA4899) or (PA5312). PROTEIN_ASSOCIATION: PA0219 or PA0366 or PA0747 or PA1027 or PA1601 or PA2125 or PA2217 or PA2378 or PA3504 or PA4073 or PA4189 or PA4899 or PA5312
PROTEIN_CLASS: 1.2.1.3
SOURCE: Opt208964
DGR: -7.06
DGR_ERROR: 1.29
KEGG: null
METACYC: null
BIGG: ALDD30|GLXO1
IMO1056: null
KEGG_PATHWAY: null
METACYC_PATHWAY: null
MODELSEED_PATHWAY: null
REFERENCES: null
- Pseudomonas aeruginosa Lipid A <-> Pseudomonas aeruginosa Lipid A||modified Lipid A|GlcNI-C2-C12:0|GlcNI-C3-C10:0|GlcNII-C2prime-C12:0|GlcNII-C3prime-C10:0|no AraN in the cytosol. Interconversion of lipid A nomenclatures, encoded by null. PROTEIN_ASSOCIATION: null
PROTEIN_CLASS: null
SOURCE: Curation
DGR: null
DGR_ERROR: null
KEGG: null
METACYC: null
BIGG: null
IMO1056: null
KEGG_PATHWAY: null
METACYC_PATHWAY: null
MODELSEED_PATHWAY: null
REFERENCES: null